One subsystem of MAGs_co_8030 (ParkinsonLab/ChickenGIT_modeling), a genome-scale metabolic model of an organism or community that the file does not name: 4 reactions and 1 gene.

reaction | equation | compartment | EC | gene rule | PMID
1D-myo-inositol-3-phosphate lyase (isomerizing) | D-glucose-6-phosphate ⇌ Inositol 3-phosphate | cytosol | 5.5.1.4 | MAGs_co_8030_fna14_11219_12292 | -
1D-myo-inositol-3-phosphate lyase (isomerizing) | 6-O-phosphonato-alpha-D-glucopyranose ⇌ Inositol 3-phosphate | cytosol | 5.5.1.4 | MAGs_co_8030_fna14_11219_12292 | -
1D-myo-inositol-3-phosphate lyase (isomerizing) | beta-D-Glucose 6-phosphate ⇌ Inositol 3-phosphate | cytosol | 5.5.1.4 | MAGs_co_8030_fna14_11219_12292 | -
myo-Inositol Synthesis | H2O + D-glucose-6-phosphate → Phosphate + L-Inositol | cytosol | 5.5.1.4 | MAGs_co_8030_fna14_11219_12292 | -

Subsystem: di-myo-inositol phosphate biosynthesis